model_updatedBiggDatabase (BioSystemsUM/bit-analysis): genome-scale metabolic model of Mycobacterium tuberculosis H37Rv
File model_Mtuberculosis_selected_permissive_converted.xml in the GitHub repository BioSystemsUM/bit-analysis.

The model has 1291 reactions, 1465 metabolites and 519 genes. Metabolites by compartment: cytosol 953, periplasm 171, outside 155, extracellular space 142, thylakoid 12, thylakoid membrane 8, lysosome 7, peroxisome/glyoxysome 7, carboxyzome 6, cytosolic membrane 2, cytochrome complex 2.
The model file names no subsystems; reactions are grouped by the subsystem or pathway that their identifiers have in BiGG, VMH, KEGG or MetaCyc, so a group may be only a fragment of its pathway.

Subsystems (reactions, genes):
- Reactions with no subsystem: 845, 493
- Transport: 352, 52
- Exchange and demand reactions: 92, 0
- Porphyrin and chlorophyll metabolism: 2, 1